One subsystem of AGORA2 Escherichia coli TA124, a genome-scale metabolic model of Escherichia coli TA124, version 2.01: 1145 reactions (part 6 of 6).

reaction | equation | compartment | EC | gene rule | PMID
Glucuronate transport in via proton symport SCH 488128, periplasmatic | H+ [periplasm] + SCH 488128 [periplasm] => H+ [cytosol] + SCH 488128 [cytosol] | several | - | - | -
SCH 57871 Glucuronide diffusion extracellular to periplasm | SCH 57871 Glucuronide [extracellular space] <=> SCH 57871 Glucuronide [periplasm] | several | - | - | -
Glucuronate transport in via proton symport SCH 57871 Glucuronide, periplasmatic | H+ [periplasm] + SCH 57871 Glucuronide [periplasm] => H+ [cytosol] + SCH 57871 Glucuronide [cytosol] | several | - | - | -
beta-glucuronidase reaction product export SCH 57871, periplasmatic | SCH 57871 [cytosol] => SCH 57871 [periplasm] | several | - | - | -
SCH 57871 diffusion extracellular to periplasm | SCH 57871 [extracellular space] <=> SCH 57871 [periplasm] | several | - | - | -
selenite diffusion extracellular to periplasm | selenite [extracellular space] <=> selenite [periplasm] | several | - | - | -
selenate diffusion extracellular to periplasm | selenate [extracellular space] <=> selenate [periplasm] | several | - | - | -
D-serine diffusion extracellular to periplasm | D-serine [extracellular space] <=> D-serine [periplasm] | several | - | - | -
d_Serine transport via proton symport, periplasmatic | H+ [periplasm] + D-serine [periplasm] <=> H+ [cytosol] + D-serine [cytosol] | several | - | - | -
L-serine diffusion extracellular to periplasm | L-serine [extracellular space] <=> L-serine [periplasm] | several | - | - | -
Major Facilitator (Mfs) Tcdb:2.A.18.8.1, periplasmatic | H+ [periplasm] + L-serine [periplasm] => H+ [cytosol] + L-serine [cytosol] | several | - | - | -
Major Facilitator (Mfs) Tcdb:2.A.1.44.1, periplasmatic | L-serine [periplasm] <=> L-serine [cytosol] | several | - | - | -
Nw 1689 Acyl Glucuronide diffusion extracellular to periplasm | Nw 1689 Acyl Glucuronide [extracellular space] <=> Nw 1689 Acyl Glucuronide [periplasm] | several | - | - | -
Glucuronate transport in via proton symport Nw 1689 Acyl Glucuronide, periplasmatic | H+ [periplasm] + Nw 1689 Acyl Glucuronide [periplasm] => H+ [cytosol] + Nw 1689 Acyl Glucuronide [cytosol] | several | - | - | -
beta-glucuronidase reaction product export Nw 1689 (N-Dealkylated Safinamide), periplasmatic | Nw 1689 (N-Dealkylated Safinamide) [cytosol] => Nw 1689 (N-Dealkylated Safinamide) [periplasm] | several | - | - | -
Nw 1689 (N-Dealkylated Safinamide) diffusion extracellular to periplasm | Nw 1689 (N-Dealkylated Safinamide) [extracellular space] <=> Nw 1689 (N-Dealkylated Safinamide) [periplasm] | several | - | - | -
Sulfathiazole Glucuronide diffusion extracellular to periplasm | Sulfathiazole Glucuronide [extracellular space] <=> Sulfathiazole Glucuronide [periplasm] | several | - | - | -
Glucuronate transport in via proton symport Sulfathiazole Glucuronide, periplasmatic | H+ [periplasm] + Sulfathiazole Glucuronide [periplasm] => H+ [cytosol] + Sulfathiazole Glucuronide [cytosol] | several | - | - | -
beta-glucuronidase reaction product export Sulfathiazole, periplasmatic | Sulfathiazole [cytosol] => Sulfathiazole [periplasm] | several | - | - | -
Sulfathiazole diffusion extracellular to periplasm | Sulfathiazole [extracellular space] <=> Sulfathiazole [periplasm] | several | - | - | -
Siroheme diffusion extracellular to periplasm | Siroheme [extracellular space] <=> Siroheme [periplasm] | several | - | - | -
Siroheme transport via ABC system, periplasmatic | ATP [cytosol] + H2O [cytosol] + Siroheme [periplasm] => ADP [cytosol] + H+ [cytosol] + phosphate [cytosol] + Siroheme [cytosol] | several | - | - | -
simvastatin-acyl-glucuronide diffusion extracellular to periplasm | simvastatin-acyl-glucuronide [extracellular space] <=> simvastatin-acyl-glucuronide [periplasm] | several | - | - | -
Glucuronate transport in via proton symport simvastatin-acyl-glucuronide, periplasmatic | H+ [periplasm] + simvastatin-acyl-glucuronide [periplasm] => H+ [cytosol] + simvastatin-acyl-glucuronide [cytosol] | several | - | - | -
2-Sulfamoylacetylphenol Glucuronide diffusion extracellular to periplasm | 2-Sulfamoylacetylphenol Glucuronide [extracellular space] <=> 2-Sulfamoylacetylphenol Glucuronide [periplasm] | several | - | - | -
Glucuronate transport in via proton symport 2-Sulfamoylacetylphenol Glucuronide, periplasmatic | H+ [periplasm] + 2-Sulfamoylacetylphenol Glucuronide [periplasm] => H+ [cytosol] + 2-Sulfamoylacetylphenol Glucuronide [cytosol] | several | - | - | -
beta-glucuronidase reaction product export 2-Sulfamoylacetylphenol, periplasmatic | 2-Sulfamoylacetylphenol [cytosol] => 2-Sulfamoylacetylphenol [periplasm] | several | - | - | -
2-Sulfamoylacetylphenol diffusion extracellular to periplasm | 2-Sulfamoylacetylphenol [extracellular space] <=> 2-Sulfamoylacetylphenol [periplasm] | several | - | - | -
beta-glucuronidase reaction product export simvastatin dihydroxy acid form, periplasmatic | simvastatin dihydroxy acid form [cytosol] => simvastatin dihydroxy acid form [periplasm] | several | - | - | -
simvastatin dihydroxy acid form diffusion extracellular to periplasm | simvastatin dihydroxy acid form [extracellular space] <=> simvastatin dihydroxy acid form [periplasm] | several | - | - | -
SN38 glucuronide diffusion extracellular to periplasm | SN38 glucuronide [extracellular space] <=> SN38 glucuronide [periplasm] | several | - | - | -
Glucuronate transport in via proton symport SN38 glucuronide, periplasmatic | H+ [periplasm] + SN38 glucuronide [periplasm] => H+ [cytosol] + SN38 glucuronide [cytosol] | several | - | - | -
beta-glucuronidase reaction product export SN-38 (active metabolite of irinotecan), periplasmatic | SN-38 [cytosol] => SN-38 [periplasm] | several | - | - | -
SN-38 diffusion extracellular to periplasm | SN-38 [extracellular space] <=> SN-38 [periplasm] | several | - | - | -
sulfate diffusion extracellular to periplasm | sulfate [extracellular space] <=> sulfate [periplasm] | several | - | - | -
sulfate transport in via proton symport, periplasmatic | H+ [periplasm] + sulfate [periplasm] <=> H+ [cytosol] + sulfate [cytosol] | several | - | - | -
sulfate transport via ABC system, periplasmatic | ATP [cytosol] + H2O [cytosol] + sulfate [periplasm] => ADP [cytosol] + H+ [cytosol] + phosphate [cytosol] + sulfate [cytosol] | several | 3.6.3.25 | - | -
Spermidine diffusion extracellular to periplasm | Spermidine [extracellular space] <=> Spermidine [periplasm] | several | - | - | -
spermidine transport via ABC system, periplasmatic | ATP [cytosol] + H2O [cytosol] + Spermidine [periplasm] => ADP [cytosol] + H+ [cytosol] + phosphate [cytosol] + Spermidine [cytosol] | several | 3.6.3.31 | - | -
Sulfinpyrazone Glucuronide diffusion extracellular to periplasm | Sulfinpyrazone Glucuronide [extracellular space] <=> Sulfinpyrazone Glucuronide [periplasm] | several | - | - | -
Glucuronate transport in via proton symport Sulfinpyrazone Glucuronide, periplasmatic | H+ [periplasm] + Sulfinpyrazone Glucuronide [periplasm] => H+ [cytosol] + Sulfinpyrazone Glucuronide [cytosol] | several | - | - | -
Sulfinpyrazone Sulfone Glucuronide diffusion extracellular to periplasm | Sulfinpyrazone Sulfone Glucuronide [extracellular space] <=> Sulfinpyrazone Sulfone Glucuronide [periplasm] | several | - | - | -
Glucuronate transport in via proton symport Sulfinpyrazone Sulfone Glucuronide, periplasmatic | H+ [periplasm] + Sulfinpyrazone Sulfone Glucuronide [periplasm] => H+ [cytosol] + Sulfinpyrazone Sulfone Glucuronide [cytosol] | several | - | - | -
beta-glucuronidase reaction product export Sulfinpyrazone Sulfone, periplasmatic | Sulfinpyrazone Sulfone [cytosol] => Sulfinpyrazone Sulfone [periplasm] | several | - | - | -
Sulfinpyrazone Sulfone diffusion extracellular to periplasm | Sulfinpyrazone Sulfone [extracellular space] <=> Sulfinpyrazone Sulfone [periplasm] | several | - | - | -
beta-glucuronidase reaction product export Sulfinpyrazone, periplasmatic | Sulfinpyrazone [cytosol] => Sulfinpyrazone [periplasm] | several | - | - | -
Sulfinpyrazone diffusion extracellular to periplasm | Sulfinpyrazone [extracellular space] <=> Sulfinpyrazone [periplasm] | several | - | - | -
Sitagliptin M3 (Ether Glucuronide Conjugate Of A Hydroxylated Derivative) diffusion extracellular to periplasm | Sitagliptin M3 (Ether Glucuronide Conjugate Of A Hydroxylated Derivative) [extracellular space] <=> Sitagliptin M3 (Ether Glucuronide Conjugate Of A Hydroxylated Derivative) [periplasm] | several | - | - | -
Glucuronate transport in via proton symport Sitagliptin M3 (Ether Glucuronide Conjugate Of A Hydroxylated Derivative), periplasm... <Preview truncated at 128 characters> | H+ [periplasm] + Sitagliptin M3 (Ether Glucuronide Conjugate Of A Hydroxylated Derivative) [periplasm] => H+ [cytosol] + Sitagliptin M3 (Ether Glucuronide Conjugate Of A Hydroxylated Derivative) [cytosol] | several | - | - | -
Sitagliptin M4 (N-Carbomyl Glucuronide Conjugate) diffusion extracellular to periplasm | Sitagliptin M4 (N-Carbomyl Glucuronide Conjugate) [extracellular space] <=> Sitagliptin M4 (N-Carbomyl Glucuronide Conjugate) [periplasm] | several | - | - | -
Glucuronate transport in via proton symport Sitagliptin M4 (N-Carbomyl Glucuronide Conjugate), periplasmatic | H+ [periplasm] + Sitagliptin M4 (N-Carbomyl Glucuronide Conjugate) [periplasm] => H+ [cytosol] + Sitagliptin M4 (N-Carbomyl Glucuronide Conjugate) [cytosol] | several | - | - | -
beta-glucuronidase reaction product export Sitagliptin, periplasmatic | Sitagliptin [cytosol] => Sitagliptin [periplasm] | several | - | - | -
Sitagliptin diffusion extracellular to periplasm | Sitagliptin [extracellular space] <=> Sitagliptin [periplasm] | several | - | - | -
Sucrose diffusion extracellular to periplasm | Sucrose [extracellular space] <=> Sucrose [periplasm] | several | - | - | -
sucrose transport via PEP:Pyr PTS, periplasmatic | Phosphoenolpyruvate [cytosol] + Sucrose [periplasm] => Pyruvate [cytosol] + Sucrose 6-phosphate [cytosol] | several | - | - | -
sulfoacetate diffusion extracellular to periplasm | sulfoacetate [extracellular space] <=> sulfoacetate [periplasm] | several | - | - | -
sulfoacetate transport via ABC system, periplasmatic | ATP [cytosol] + H2O [cytosol] + sulfoacetate [periplasm] => ADP [cytosol] + H+ [cytosol] + phosphate [cytosol] + sulfoacetate [cytosol] | several | - | - | -
S-4-Hydroxywarfarin Glucuronate diffusion extracellular to periplasm | S-4-Hydroxywarfarin Glucuronate [extracellular space] <=> S-4-Hydroxywarfarin Glucuronate [periplasm] | several | - | - | -
Glucuronate transport in via proton symport S-4-Hydroxywarfarin Glucuronate, periplasmatic | S-4-Hydroxywarfarin Glucuronate [periplasm] + H+ [periplasm] => S-4-Hydroxywarfarin Glucuronate [cytosol] + H+ [cytosol] | several | - | - | -
beta-glucuronidase reaction product export S-4-Hydroxywarfarin, periplasmatic | S-4-Hydroxywarfarin [cytosol] => S-4-Hydroxywarfarin [periplasm] | several | - | - | -
S-4-Hydroxywarfarin diffusion extracellular to periplasm | S-4-Hydroxywarfarin [extracellular space] <=> S-4-Hydroxywarfarin [periplasm] | several | - | - | -
S-6-Hydroxywarfarin Glucuronate diffusion extracellular to periplasm | S-6-Hydroxywarfarin Glucuronate [extracellular space] <=> S-6-Hydroxywarfarin Glucuronate [periplasm] | several | - | - | -
Glucuronate transport in via proton symport S-6-Hydroxywarfarin Glucuronate, periplasmatic | S-6-Hydroxywarfarin Glucuronate [periplasm] + H+ [periplasm] => S-6-Hydroxywarfarin Glucuronate [cytosol] + H+ [cytosol] | several | - | - | -
beta-glucuronidase reaction product export S-6-Hydroxywarfarin, periplasmatic | S-6-Hydroxywarfarin [cytosol] => S-6-Hydroxywarfarin [periplasm] | several | - | - | -
S-6-Hydroxywarfarin diffusion extracellular to periplasm | S-6-Hydroxywarfarin [extracellular space] <=> S-6-Hydroxywarfarin [periplasm] | several | - | - | -
D-Tagaturonate diffusion extracellular to periplasm | D-Tagaturonate [extracellular space] <=> D-Tagaturonate [periplasm] | several | - | - | -
D-Tagaturonate transport via ABC system, periplasmatic | ATP [cytosol] + H2O [cytosol] + D-Tagaturonate [periplasm] => ADP [cytosol] + H+ [cytosol] + phosphate [cytosol] + D-Tagaturonate [cytosol] | several | - | - | -
N-(2-Methyl-3-Chlorophenyl)-Anthranilic Acid diffusion extracellular to periplasm | N-(2-Methyl-3-Chlorophenyl)-Anthranilic Acid [extracellular space] <=> N-(2-Methyl-3-Chlorophenyl)-Anthranilic Acid [periplasm] | several | - | - | -
Glucuronate transport in via proton symport N-(2-Methyl-3-Chlorophenyl)-Anthranilic Acid, periplasmatic | H+ [periplasm] + N-(2-Methyl-3-Chlorophenyl)-Anthranilic Acid [periplasm] => H+ [cytosol] + N-(2-Methyl-3-Chlorophenyl)-Anthranilic Acid [cytosol] | several | - | - | -
Taurine diffusion extracellular to periplasm | Taurine [extracellular space] <=> Taurine [periplasm] | several | - | - | -
taurine transport via ABC system, periplasmatic | ATP [cytosol] + H2O [cytosol] + Taurine [periplasm] => ADP [cytosol] + H+ [cytosol] + phosphate [cytosol] + Taurine [cytosol] | several | 3.6.3.36 | - | -
Troglitazone Glucuronide diffusion extracellular to periplasm | Troglitazone Glucuronide [extracellular space] <=> Troglitazone Glucuronide [periplasm] | several | - | - | -
Glucuronate transport in via proton symport Troglitazone Glucuronide, periplasmatic | H+ [periplasm] + Troglitazone Glucuronide [periplasm] => H+ [cytosol] + Troglitazone Glucuronide [cytosol] | several | - | - | -
beta-glucuronidase reaction product export Troglitazone, periplasmatic | Troglitazone [cytosol] => Troglitazone [periplasm] | several | - | - | -
Troglitazone diffusion extracellular to periplasm | Troglitazone [extracellular space] <=> Troglitazone [periplasm] | several | - | - | -
Tetrahydrofolate secretion, periplasmatic | 5,6,7,8-Tetrahydrofolate [cytosol] => 5,6,7,8-Tetrahydrofolate [periplasm] | several | - | - | -
5,6,7,8-Tetrahydrofolate diffusion extracellular to periplasm | 5,6,7,8-Tetrahydrofolate [extracellular space] <=> 5,6,7,8-Tetrahydrofolate [periplasm] | several | - | - | -
Thiamin diffusion extracellular to periplasm | Thiamin [extracellular space] <=> Thiamin [periplasm] | several | - | - | -
thiamine transport via ABC system, periplasmatic | ATP [cytosol] + H2O [cytosol] + Thiamin [periplasm] => ADP [cytosol] + H+ [cytosol] + phosphate [cytosol] + Thiamin [cytosol] | several | - | - | -
Thiamine export via diffusion, periplasmatic | Thiamin [cytosol] => Thiamin [periplasm] | several | - | - | -
L-threonine diffusion extracellular to periplasm | L-threonine [extracellular space] <=> L-threonine [periplasm] | several | - | - | -
L-threonine reversible transport via proton symport, periplasmatic | H+ [periplasm] + L-threonine [periplasm] <=> H+ [cytosol] + L-threonine [cytosol] | several | - | - | -
beta-glucuronidase reaction product export thiomethyl-sulphoxide-conjugate-acetaminophen, periplasmatic | thiomethyl-sulphoxide-conjugate-acetaminophen [cytosol] => thiomethyl-sulphoxide-conjugate-acetaminophen [periplasm] | several | - | - | -
thiomethyl-sulphoxide-conjugate-acetaminophen diffusion extracellular to periplasm | thiomethyl-sulphoxide-conjugate-acetaminophen [extracellular space] <=> thiomethyl-sulphoxide-conjugate-acetaminophen [periplasm] | several | - | - | -
Thymidine diffusion extracellular to periplasm | Thymidine [extracellular space] <=> Thymidine [periplasm] | several | - | - | -
Thymidine Transport in via Proton Symport Reversible, periplasmatic | H+ [periplasm] + Thymidine [periplasm] <=> H+ [cytosol] + Thymidine [cytosol] | several | - | - | -
Thymidine Transport in via Sodium Symport, periplasmatic | Sodium [periplasm] + Thymidine [periplasm] => Sodium [cytosol] + Thymidine [cytosol] | several | - | - | -
beta-glucuronidase reaction product export Tolfenamic Acid 1A, periplasmatic | Tolfenamic Acid 1A [cytosol] => Tolfenamic Acid 1A [periplasm] | several | - | - | -
Tolfenamic Acid 1A diffusion extracellular to periplasm | Tolfenamic Acid 1A [extracellular space] <=> Tolfenamic Acid 1A [periplasm] | several | - | - | -
beta-glucuronidase reaction product export Tolfenamic Acid 1B, periplasmatic | Tolfenamic Acid 1B [cytosol] => Tolfenamic Acid 1B [periplasm] | several | - | - | -
Tolfenamic Acid 1B diffusion extracellular to periplasm | Tolfenamic Acid 1B [extracellular space] <=> Tolfenamic Acid 1B [periplasm] | several | - | - | -
beta-glucuronidase reaction product export Tolfenamic Acid 1X, periplasmatic | Tolfenamic Acid 1X [cytosol] => Tolfenamic Acid 1X [periplasm] | several | - | - | -
Tolfenamic Acid 1X diffusion extracellular to periplasm | Tolfenamic Acid 1X [extracellular space] <=> Tolfenamic Acid 1X [periplasm] | several | - | - | -
beta-glucuronidase reaction product export Tolfenamic Acid 2A, periplasmatic | Tolfenamic Acid 2A [cytosol] => Tolfenamic Acid 2A [periplasm] | several | - | - | -
Tolfenamic Acid 2A diffusion extracellular to periplasm | Tolfenamic Acid 2A [extracellular space] <=> Tolfenamic Acid 2A [periplasm] | several | - | - | -
beta-glucuronidase reaction product export Tolfenamic Acid 2, periplasmatic | Tolfenamic Acid 2 [cytosol] => Tolfenamic Acid 2 [periplasm] | several | - | - | -
Tolfenamic Acid 2 diffusion extracellular to periplasm | Tolfenamic Acid 2 [extracellular space] <=> Tolfenamic Acid 2 [periplasm] | several | - | - | -
beta-glucuronidase reaction product export Tolfenamic Acid 3, periplasmatic | Tolfenamic Acid 3 [cytosol] => Tolfenamic Acid 3 [periplasm] | several | - | - | -
Tolfenamic Acid 3 diffusion extracellular to periplasm | Tolfenamic Acid 3 [extracellular space] <=> Tolfenamic Acid 3 [periplasm] | several | - | - | -
beta-glucuronidase reaction product export Tolfenamic Acid 4, periplasmatic | Tolfenamic Acid 4 [cytosol] => Tolfenamic Acid 4 [periplasm] | several | - | - | -
Tolfenamic Acid 4 diffusion extracellular to periplasm | Tolfenamic Acid 4 [extracellular space] <=> Tolfenamic Acid 4 [periplasm] | several | - | - | -
N-(2-Hydroxymethyl-3-Chlorophenyl)-Anthranilic Acid  diffusion extracellular to periplasm | N-(2-Hydroxymethyl-3-Chlorophenyl)-Anthranilic Acid [extracellular space] <=> N-(2-Hydroxymethyl-3-Chlorophenyl)-Anthranilic Acid [periplasm] | several | - | - | -
Glucuronate transport in via proton symport N-(2-Hydroxymethyl-3-Chlorophenyl)-Anthranilic Acid, periplasmatic | H+ [periplasm] + N-(2-Hydroxymethyl-3-Chlorophenyl)-Anthranilic Acid [periplasm] => H+ [cytosol] + N-(2-Hydroxymethyl-3-Chlorophenyl)-Anthranilic Acid [cytosol] | several | - | - | -
N-(2-Hydroxymethyl-3-Chloro-4-Hydroxyphenyl)-Anthranilic Acid  diffusion extracellular to periplasm | N-(2-Hydroxymethyl-3-Chloro-4-Hydroxyphenyl)-Anthranilic Acid [extracellular space] <=> N-(2-Hydroxymethyl-3-Chloro-4-Hydroxyphenyl)-Anthranilic Acid [periplasm] | several | - | - | -
Glucuronate transport in via proton symport N-(2-Hydroxymethyl-3-Chloro-4-Hydroxyphenyl)-Anthranilic Acid, periplasmatic | H+ [periplasm] + N-(2-Hydroxymethyl-3-Chloro-4-Hydroxyphenyl)-Anthranilic Acid [periplasm] => H+ [cytosol] + N-(2-Hydroxymethyl-3-Chloro-4-Hydroxyphenyl)-Anthranilic Acid [cytosol] | several | - | - | -
N-(2-Formyl-3-Chlorophenyl) Anthranilic Acid  diffusion extracellular to periplasm | N-(2-Formyl-3-Chlorophenyl) Anthranilic Acid [extracellular space] <=> N-(2-Formyl-3-Chlorophenyl) Anthranilic Acid [periplasm] | several | - | - | -
Glucuronate transport in via proton symport N-(2-Formyl-3-Chlorophenyl) Anthranilic Acid, periplasmatic | H+ [periplasm] + N-(2-Formyl-3-Chlorophenyl) Anthranilic Acid [periplasm] => H+ [cytosol] + N-(2-Formyl-3-Chlorophenyl) Anthranilic Acid [cytosol] | several | - | - | -
Tolfenamic Acid M4A diffusion extracellular to periplasm | Tolfenamic Acid M4A [extracellular space] <=> Tolfenamic Acid M4A [periplasm] | several | - | - | -
Glucuronate transport in via proton symport Tolfenamic Acid M4A, periplasmatic | H+ [periplasm] + Tolfenamic Acid M4A [periplasm] => H+ [cytosol] + Tolfenamic Acid M4A [cytosol] | several | - | - | -
N-(2-Methyl-3- Chloro-4-Hydroxyphenyl)-Anthranilic Acid  diffusion extracellular to periplasm | N-(2-Methyl-3- Chloro-4-Hydroxyphenyl)-Anthranilic Acid [extracellular space] <=> N-(2-Methyl-3- Chloro-4-Hydroxyphenyl)-Anthranilic Acid [periplasm] | several | - | - | -
Glucuronate transport in via proton symport N-(2-Methyl-3- Chloro-4-Hydroxyphenyl)-Anthranilic Acid, periplasmatic | H+ [periplasm] + N-(2-Methyl-3- Chloro-4-Hydroxyphenyl)-Anthranilic Acid [periplasm] => H+ [cytosol] + N-(2-Methyl-3- Chloro-4-Hydroxyphenyl)-Anthranilic Acid [cytosol] | several | - | - | -
Tolfenamic Acid M5A diffusion extracellular to periplasm | Tolfenamic Acid M5A [extracellular space] <=> Tolfenamic Acid M5A [periplasm] | several | - | - | -
Glucuronate transport in via proton symport Tolfenamic Acid M5A, periplasmatic | H+ [periplasm] + Tolfenamic Acid M5A [periplasm] => H+ [cytosol] + Tolfenamic Acid M5A [cytosol] | several | - | - | -
Tolfenamic Acid M5B diffusion extracellular to periplasm | Tolfenamic Acid M5B [extracellular space] <=> Tolfenamic Acid M5B [periplasm] | several | - | - | -
Glucuronate transport in via proton symport Tolfenamic Acid M5B, periplasmatic | H+ [periplasm] + Tolfenamic Acid M5B [periplasm] => H+ [cytosol] + Tolfenamic Acid M5B [cytosol] | several | - | - | -
N-(2-Methyl-3-Chloro-5-Hydroxyphenyl)-Anthranilic Acid  diffusion extracellular to periplasm | N-(2-Methyl-3-Chloro-5-Hydroxyphenyl)-Anthranilic Acid [extracellular space] <=> N-(2-Methyl-3-Chloro-5-Hydroxyphenyl)-Anthranilic Acid [periplasm] | several | - | - | -
Glucuronate transport in via proton symport N-(2-Methyl-3-Chloro-5-Hydroxyphenyl)-Anthranilic Acid, periplasmatic | H+ [periplasm] + N-(2-Methyl-3-Chloro-5-Hydroxyphenyl)-Anthranilic Acid [periplasm] => H+ [cytosol] + N-(2-Methyl-3-Chloro-5-Hydroxyphenyl)-Anthranilic Acid [cytosol] | several | - | - | -
beta-glucuronidase reaction product export N-(2-Methyl-3-Chloro-5-Hydroxyphenyl)-Anthranilic Acid, periplasmatic | N-(2-Methyl-3-Chloro-5-Hydroxyphenyl)-Anthranilic Acid [cytosol] => N-(2-Methyl-3-Chloro-5-Hydroxyphenyl)-Anthranilic Acid [periplasm] | several | - | - | -
N-(2-Carboxy-3-Chlorophenyl)-Anthranilic Acid  diffusion extracellular to periplasm | N-(2-Carboxy-3-Chlorophenyl)-Anthranilic Acid [extracellular space] <=> N-(2-Carboxy-3-Chlorophenyl)-Anthranilic Acid [periplasm] | several | - | - | -
Glucuronate transport in via proton symport N-(2-Carboxy-3-Chlorophenyl)-Anthranilic Acid, periplasmatic | H+ [periplasm] + N-(2-Carboxy-3-Chlorophenyl)-Anthranilic Acid [periplasm] => H+ [cytosol] + N-(2-Carboxy-3-Chlorophenyl)-Anthranilic Acid [cytosol] | several | - | - | -
N-(2-Methyl-3-Chloro-4-Metoxyphenyl)-Anthranilic Acid  diffusion extracellular to periplasm | N-(2-Methyl-3-Chloro-4-Metoxyphenyl)-Anthranilic Acid [extracellular space] <=> N-(2-Methyl-3-Chloro-4-Metoxyphenyl)-Anthranilic Acid [periplasm] | several | - | - | -
Glucuronate transport in via proton symport N-(2-Methyl-3-Chloro-4-Metoxyphenyl)-Anthranilic Acid, periplasmatic | H+ [periplasm] + N-(2-Methyl-3-Chloro-4-Metoxyphenyl)-Anthranilic Acid [periplasm] => H+ [cytosol] + N-(2-Methyl-3-Chloro-4-Metoxyphenyl)-Anthranilic Acid [cytosol] | several | - | - | -
beta-glucuronidase reaction product export Tolfenamic Acid, periplasmatic | Tolfenamic Acid [cytosol] => Tolfenamic Acid [periplasm] | several | - | - | -
Tolfenamic Acid diffusion extracellular to periplasm | Tolfenamic Acid [extracellular space] <=> Tolfenamic Acid [periplasm] | several | - | - | -
Telmisartan Glucuronide diffusion extracellular to periplasm | Telmisartan Glucuronide [extracellular space] <=> Telmisartan Glucuronide [periplasm] | several | - | - | -
Glucuronate transport in via proton symport Telmisartan Glucuronide, periplasmatic | H+ [periplasm] + Telmisartan Glucuronide [periplasm] => H+ [cytosol] + Telmisartan Glucuronide [cytosol] | several | - | - | -
beta-glucuronidase reaction product export Telmisartan, periplasmatic | Telmisartan [cytosol] => Telmisartan [periplasm] | several | - | - | -
Telmisartan diffusion extracellular to periplasm | Telmisartan [extracellular space] <=> Telmisartan [periplasm] | several | - | - | -
beta-glucuronidase reaction product export thiomethyl-conjugate-acetaminophen, periplasmatic | thiomethyl-conjugate-acetaminophen [cytosol] => thiomethyl-conjugate-acetaminophen [periplasm] | several | - | - | -
thiomethyl-conjugate-acetaminophen diffusion extracellular to periplasm | thiomethyl-conjugate-acetaminophen [extracellular space] <=> thiomethyl-conjugate-acetaminophen [periplasm] | several | - | - | -
Trimethylamine N-oxide diffusion extracellular to periplasm | Trimethylamine N-oxide [extracellular space] <=> Trimethylamine N-oxide [periplasm] | several | - | - | -
trimethylamine diffusion extracellular to periplasm | trimethylamine [extracellular space] <=> trimethylamine [periplasm] | several | - | - | -
Tolcapone N-Acetyl Amino Glucuronide diffusion extracellular to periplasm | Tolcapone N-Acetyl Amino Glucuronide [extracellular space] <=> Tolcapone N-Acetyl Amino Glucuronide [periplasm] | several | - | - | -
Glucuronate transport in via proton symport Tolcapone N-Acetyl Amino Glucuronide, periplasmatic | H+ [periplasm] + Tolcapone N-Acetyl Amino Glucuronide [periplasm] => H+ [cytosol] + Tolcapone N-Acetyl Amino Glucuronide [cytosol] | several | - | - | -
beta-glucuronidase reaction product export Tolcapone N-Acetyl Amino Metabolite, periplasmatic | Tolcapone N-Acetyl Amino Metabolite [cytosol] => Tolcapone N-Acetyl Amino Metabolite [periplasm] | several | - | - | -
Tolcapone N-Acetyl Amino Metabolite diffusion extracellular to periplasm | Tolcapone N-Acetyl Amino Metabolite [extracellular space] <=> Tolcapone N-Acetyl Amino Metabolite [periplasm] | several | - | - | -
Tolcapone Amine Glucuronide diffusion extracellular to periplasm | Tolcapone Amine Glucuronide [extracellular space] <=> Tolcapone Amine Glucuronide [periplasm] | several | - | - | -
Glucuronate transport in via proton symport Tolcapone Amine Glucuronide, periplasmatic | H+ [periplasm] + Tolcapone Amine Glucuronide [periplasm] => H+ [cytosol] + Tolcapone Amine Glucuronide [cytosol] | several | - | - | -
beta-glucuronidase reaction product export Tolcapone Amine Derivative, periplasmatic | Tolcapone Amine Derivative [cytosol] => Tolcapone Amine Derivative [periplasm] | several | - | - | -
Tolcapone Amine Derivative diffusion extracellular to periplasm | Tolcapone Amine Derivative [extracellular space] <=> Tolcapone Amine Derivative [periplasm] | several | - | - | -
Tolcapone 3-Beta-D-Glucuronide diffusion extracellular to periplasm | Tolcapone 3-Beta-D-Glucuronide [extracellular space] <=> Tolcapone 3-Beta-D-Glucuronide [periplasm] | several | - | - | -
Glucuronate transport in via proton symport Tolcapone 3-Beta-D-Glucuronide, periplasmatic | H+ [periplasm] + Tolcapone 3-Beta-D-Glucuronide [periplasm] => H+ [cytosol] + Tolcapone 3-Beta-D-Glucuronide [cytosol] | several | - | - | -
beta-glucuronidase reaction product export Tolcapone?Ñ?è, periplasmatic | Tolcapone [cytosol] => Tolcapone [periplasm] | several | - | - | -
Tolcapone?Ñ?è diffusion extracellular to periplasm | Tolcapone [extracellular space] <=> Tolcapone [periplasm] | several | - | - | -
beta-glucuronidase reaction product export Tempol Hydroxylamine, periplasmatic | Tempol Hydroxylamine [cytosol] => Tempol Hydroxylamine [periplasm] | several | - | - | -
Tempol Hydroxylamine diffusion extracellular to periplasm | Tempol Hydroxylamine [extracellular space] <=> Tempol Hydroxylamine [periplasm] | several | - | - | -
Tempol 1-O-Glucuronide And 4-O-Glucoside diffusion extracellular to periplasm | Tempol 1-O-Glucuronide And 4-O-Glucoside [extracellular space] <=> Tempol 1-O-Glucuronide And 4-O-Glucoside [periplasm] | several | - | - | -
Glucuronate transport in via proton symport Tempol 1-O-Glucuronide And 4-O-Glucoside, periplasmatic | H+ [periplasm] + Tempol 1-O-Glucuronide And 4-O-Glucoside [periplasm] => H+ [cytosol] + Tempol 1-O-Glucuronide And 4-O-Glucoside [cytosol] | several | - | - | -
Tempol 4-O-Glucuronide diffusion extracellular to periplasm | Tempol 4-O-Glucuronide [extracellular space] <=> Tempol 4-O-Glucuronide [periplasm] | several | - | - | -
Glucuronate transport in via proton symport Tempol 4-O-Glucuronide, periplasmatic | H+ [periplasm] + Tempol 4-O-Glucuronide [periplasm] => H+ [cytosol] + Tempol 4-O-Glucuronide [cytosol] | several | - | - | -
beta-glucuronidase reaction product export Tempol 4-O-Glucoside, periplasmatic | Tempol 4-O-Glucoside [cytosol] => Tempol 4-O-Glucoside [periplasm] | several | - | - | -
Tempol 4-O-Glucoside diffusion extracellular to periplasm | Tempol 4-O-Glucoside [extracellular space] <=> Tempol 4-O-Glucoside [periplasm] | several | - | - | -
Trehalose diffusion extracellular to periplasm | Trehalose [extracellular space] <=> Trehalose [periplasm] | several | - | - | -
trehalose transport via PEP:Pyr PTS, periplasmatic | Phosphoenolpyruvate [cytosol] + Trehalose [periplasm] => Pyruvate [cytosol] + alpha,alpha-Trehalose 6-phosphate [cytosol] | several | 2.7.1.69 | - | -
L-tryptophan diffusion extracellular to periplasm | L-tryptophan [extracellular space] <=> L-tryptophan [periplasm] | several | - | - | -
L-tryptophan reversible transport via proton symport, periplasmatic | H+ [periplasm] + L-tryptophan [periplasm] <=> H+ [cytosol] + L-tryptophan [cytosol] | several | - | - | -
thiomethyl-sulphoxide-acetaminophen-glucuronide diffusion extracellular to periplasm | thiomethyl-sulphoxide-acetaminophen-glucuronide [extracellular space] <=> thiomethyl-sulphoxide-acetaminophen-glucuronide [periplasm] | several | - | - | -
Glucuronate transport in via proton symport thiomethyl-sulphoxide-acetaminophen-glucuronide, periplasmatic | H+ [periplasm] + thiomethyl-sulphoxide-acetaminophen-glucuronide [periplasm] => H+ [cytosol] + thiomethyl-sulphoxide-acetaminophen-glucuronide [cytosol] | several | - | - | -
thiosulfate(2-) diffusion extracellular to periplasm | thiosulfate(2-) [extracellular space] <=> thiosulfate(2-) [periplasm] | several | - | - | -
thiosulfate transport via ABC system, periplasmatic | ATP [cytosol] + H2O [cytosol] + thiosulfate(2-) [periplasm] => ADP [cytosol] + H+ [cytosol] + phosphate [cytosol] + thiosulfate(2-) [cytosol] | several | 3.6.3.25 | - | -
tetradecanoate (n-C14:0) diffusion extracellular to periplasm | tetradecanoate (n-C14:0) [extracellular space] <=> tetradecanoate (n-C14:0) [periplasm] | several | - | - | -
Tetradecanoate transport via proton symport, periplasmatic | H+ [periplasm] + tetradecanoate (n-C14:0) [periplasm] => H+ [cytosol] + tetradecanoate (n-C14:0) [cytosol] | several | - | - | -
L-tyrosine diffusion extracellular to periplasm | L-tyrosine [extracellular space] <=> L-tyrosine [periplasm] | several | - | - | -
L-tyrosine reversible transport via proton symport, periplasmatic | H+ [periplasm] + L-tyrosine [periplasm] <=> H+ [cytosol] + L-tyrosine [cytosol] | several | - | - | -
uracil diffusion extracellular to periplasm | uracil [extracellular space] <=> uracil [periplasm] | several | - | - | -
uracil transport in via proton symport, periplasmatic | H+ [periplasm] + uracil [periplasm] => H+ [cytosol] + uracil [cytosol] | several | - | - | -
Uridine diffusion extracellular to periplasm | Uridine [extracellular space] <=> Uridine [periplasm] | several | - | - | -
Uridine Transport in via Proton Symport Reversible, periplasmatic | H+ [periplasm] + Uridine [periplasm] <=> H+ [cytosol] + Uridine [cytosol] | several | - | - | -
Uridine Transport in via Sodium Symport, periplasmatic | Sodium [periplasm] + Uridine [periplasm] => Sodium [cytosol] + Uridine [cytosol] | several | - | - | -
L-valine diffusion extracellular to periplasm | L-valine [extracellular space] <=> L-valine [periplasm] | several | - | - | -
L-valine transport via ABC system, periplasmatic | ATP [cytosol] + H2O [cytosol] + L-valine [periplasm] => ADP [cytosol] + H+ [cytosol] + phosphate [cytosol] + L-valine [cytosol] | several | - | - | -
L-valine reversible transport via proton symport, periplasmatic | H+ [periplasm] + L-valine [periplasm] <=> H+ [cytosol] + L-valine [cytosol] | several | - | - | -
Xanthine diffusion extracellular to periplasm | Xanthine [extracellular space] <=> Xanthine [periplasm] | several | - | - | -
xanthine transport in via proton symport, periplasmatic | H+ [periplasm] + Xanthine [periplasm] => H+ [cytosol] + Xanthine [cytosol] | several | - | - | -
xanthosine diffusion extracellular to periplasm | xanthosine [extracellular space] <=> xanthosine [periplasm] | several | - | - | -
Xanthosine transport via proton symport (periplasm), periplasmatic | H+ [periplasm] + xanthosine [periplasm] <=> H+ [cytosol] + xanthosine [cytosol] | several | - | - | -
aldehydo-D-xylose diffusion extracellular to periplasm | aldehydo-D-xylose [extracellular space] <=> aldehydo-D-xylose [periplasm] | several | - | - | -
D-xylose transport via ABC system, periplasmatic | ATP [cytosol] + H2O [cytosol] + aldehydo-D-xylose [periplasm] => ADP [cytosol] + H+ [cytosol] + phosphate [cytosol] + aldehydo-D-xylose [cytosol] | several | - | - | -
D-Xylose Reversible Transport, periplasmatic | aldehydo-D-xylose [periplasm] <=> aldehydo-D-xylose [cytosol] | several | - | - | -
Zinc diffusion extracellular to periplasm | Zinc [extracellular space] <=> Zinc [periplasm] | several | - | - | -
zinc transport via ABC system, periplasmatic | ATP [cytosol] + H2O [cytosol] + Zinc [periplasm] => ADP [cytosol] + H+ [cytosol] + phosphate [cytosol] + Zinc [cytosol] | several | 3.6.3.5 | - | -

Subsystem: Transport, periplasmatic